MetaCyc:Calvin-Benson-Bassham cycle in an organism or community that the file does not name
Subsystem of Model Exported from COBRA Toolbox (emilpaulitz/PCM), a genome-scale metabolic model of an organism or community that the file does not name. It holds 40 reactions and 21 genes.

1. D-Fructose-1,6-bisphosphate 1-phosphohydrolase (R00762), EC 3.1.3.11
   H2O, water + Fructose 1,6-bisphosphate + 4.18011 prot_G00896 -> Orthophosphate + 2 H+, proton + D-Fructose 6-phosphate  (chloroplast)
   Genes: ATTul_0_3G49050
   Rhea 11064, 11065; KEGG R00762; MetaNetX MNXR147046

2. D-glyceraldehyde-3-phosphate:NADP+ oxidoreductase (phosphorylating) (R01063_EXP_1), EC 1.2.1.13, 1.2.1.59
   NADPH + H+, proton + 3-Phospho-D-glyceroyl phosphate + 0.0234215 prot_G00812 -> NADP+ + Orthophosphate + Glyceraldehyde 3-phosphate  (chloroplast)
   Genes: ATTul_0_3G35510
   Rhea 10296, 10297; KEGG R01063; MetaNetX MNXR191945

3. D-glyceraldehyde-3-phosphate aldose-ketose-isomerase (R01015), EC 5.3.1.1
   Glyceraldehyde 3-phosphate + 0.00227774 prot_G00572 -> glycerone phosphate  (chloroplast)
   Genes: ATTul_0_2G21180
   Rhea 18585, 18586; KEGG R01015; MetaNetX MNXR146574

4. D-glyceraldehyde-3-phosphate aldose-ketose-isomerase (reversible) (R01015_REV), EC 5.3.1.1
   glycerone phosphate + 0.00711163 prot_G00572 -> Glyceraldehyde 3-phosphate  (chloroplast)
   Genes: ATTul_0_2G21180
   Rhea 18585, 18586; KEGG R01015; MetaNetX MNXR146574

5. D-Fructose 6-phosphate:D-glyceraldehyde-3-phosphate glycolaldehyde transferase (R01067_EXP_1), EC 2.2.1.1
   D-Fructose 6-phosphate + Glyceraldehyde 3-phosphate + 0.173234 prot_G00521 -> 2 H+, proton + Xylulose 5-phosphate + Erythrose 4-phosphate  (chloroplast)
   Genes: ATTul_0_2G44070
   Rhea 27626, 27627; KEGG R01067; MetaNetX MNXR106812

6. D-glyceraldehyde-3-phosphate:NADP+ oxidoreductase (phosphorylating) (R01063_EXP_2), EC 1.2.1.13, 1.2.1.59
   NADPH + H+, proton + 3-Phospho-D-glyceroyl phosphate + 0.0236224 prot_G00003 + 0.0262371 prot_G00159 -> NADP+ + Orthophosphate + Glyceraldehyde 3-phosphate  (chloroplast)
   Genes: ATTul_0_1G21780 and ATTul_0_1G42120
   Rhea 10296, 10297; KEGG R01063; MetaNetX MNXR191945

7. D-Fructose 6-phosphate:D-glyceraldehyde-3-phosphate glycolaldehyde transferase (R01067_EXP_2), EC 2.2.1.1
   D-Fructose 6-phosphate + Glyceraldehyde 3-phosphate + 0.173354 prot_G00944 -> 2 H+, proton + Xylulose 5-phosphate + Erythrose 4-phosphate  (chloroplast)
   Genes: ATTul_0_3G55330
   Rhea 27626, 27627; KEGG R01067; MetaNetX MNXR106812

8. D-glyceraldehyde-3-phosphate:NADP+ oxidoreductase (phosphorylating) (R01063_EXP_3), EC 1.2.1.13, 1.2.1.59
   NADPH + H+, proton + 3-Phospho-D-glyceroyl phosphate + 0.0236224 prot_G00003 + 0.0234215 prot_G00812 -> NADP+ + Orthophosphate + Glyceraldehyde 3-phosphate  (chloroplast)
   Genes: ATTul_0_1G21780 and ATTul_0_3G35510
   Rhea 10296, 10297; KEGG R01063; MetaNetX MNXR191945

9. D-fructose-1,6-bisphosphate D-glyceraldehyde-3-phosphate-lyase (glycerone-phosphate-forming) (reversible) (R01068_REV_EXP_1), EC 4.1.2.13
   4 H+, proton + glycerone phosphate + Glyceraldehyde 3-phosphate + 1.22417 prot_G00484 -> Fructose 1,6-bisphosphate  (chloroplast)
   Genes: ATTul_0_2G10320
   Rhea 14729, 14730; KEGG R01068; MetaNetX MNXR153519

10. D-fructose-1,6-bisphosphate D-glyceraldehyde-3-phosphate-lyase (glycerone-phosphate-forming) (R01068_EXP_1), EC 4.1.2.13
   Fructose 1,6-bisphosphate + 0.151835 prot_G00484 -> 4 H+, proton + glycerone phosphate + Glyceraldehyde 3-phosphate  (chloroplast)
   Genes: ATTul_0_2G10320
   Rhea 14729, 14730; KEGG R01068; MetaNetX MNXR153519

11. D-glyceraldehyde-3-phosphate:NADP+ oxidoreductase (phosphorylating) (R01063_EXP_4), EC 1.2.1.13, 1.2.1.59
   NADPH + H+, proton + 3-Phospho-D-glyceroyl phosphate + 0.0262371 prot_G00159 + 0.0234215 prot_G00812 -> NADP+ + Orthophosphate + Glyceraldehyde 3-phosphate  (chloroplast)
   Genes: ATTul_0_1G42120 and ATTul_0_3G35510
   Rhea 10296, 10297; KEGG R01063; MetaNetX MNXR191945

12. D-fructose-1,6-bisphosphate D-glyceraldehyde-3-phosphate-lyase (glycerone-phosphate-forming) (reversible) (R01068_REV_EXP_2), EC 4.1.2.13
   4 H+, proton + glycerone phosphate + Glyceraldehyde 3-phosphate + 1.24014 prot_G00618 -> Fructose 1,6-bisphosphate  (chloroplast)
   Genes: ATTul_0_2G21350
   Rhea 14729, 14730; KEGG R01068; MetaNetX MNXR153519

13. D-fructose-1,6-bisphosphate D-glyceraldehyde-3-phosphate-lyase (glycerone-phosphate-forming) (R01068_EXP_2), EC 4.1.2.13
   Fructose 1,6-bisphosphate + 0.153816 prot_G00618 -> 4 H+, proton + glycerone phosphate + Glyceraldehyde 3-phosphate  (chloroplast)
   Genes: ATTul_0_2G21350
   Rhea 14729, 14730; KEGG R01068; MetaNetX MNXR153519

14. D-Fructose 6-phosphate:D-glyceraldehyde-3-phosphate glycolaldehyde transferase (reversible) (R01067_REV_EXP_1), EC 2.2.1.1
   2 H+, proton + Xylulose 5-phosphate + Erythrose 4-phosphate + 0.173234 prot_G00521 -> D-Fructose 6-phosphate + Glyceraldehyde 3-phosphate  (chloroplast)
   Genes: ATTul_0_2G44070
   Rhea 27626, 27627; KEGG R01067; MetaNetX MNXR106812

15. D-fructose-1,6-bisphosphate D-glyceraldehyde-3-phosphate-lyase (glycerone-phosphate-forming) (reversible) (R01068_REV_EXP_3), EC 4.1.2.13
   4 H+, proton + glycerone phosphate + Glyceraldehyde 3-phosphate + 1.24274 prot_G01101 -> Fructose 1,6-bisphosphate  (chloroplast)
   Genes: ATTul_0_4G46450
   Rhea 14729, 14730; KEGG R01068; MetaNetX MNXR153519

16. D-fructose-1,6-bisphosphate D-glyceraldehyde-3-phosphate-lyase (glycerone-phosphate-forming) (R01068_EXP_3), EC 4.1.2.13
   Fructose 1,6-bisphosphate + 0.154139 prot_G01101 -> 4 H+, proton + glycerone phosphate + Glyceraldehyde 3-phosphate  (chloroplast)
   Genes: ATTul_0_4G46450
   Rhea 14729, 14730; KEGG R01068; MetaNetX MNXR153519

17. D-Fructose 6-phosphate:D-glyceraldehyde-3-phosphate glycolaldehyde transferase (reversible) (R01067_REV_EXP_2), EC 2.2.1.1
   2 H+, proton + Xylulose 5-phosphate + Erythrose 4-phosphate + 0.173354 prot_G00944 -> D-Fructose 6-phosphate + Glyceraldehyde 3-phosphate  (chloroplast)
   Genes: ATTul_0_3G55330
   Rhea 27626, 27627; KEGG R01067; MetaNetX MNXR106812

18. sedoheptulose 1,7-bisphosphate D-glyceraldehyde-3-phosphate-lyase (reversible) (R01829_REV_EXP_1), EC 4.1.2.13
   glycerone phosphate + Erythrose 4-phosphate + 1.22417 prot_G00484 -> Sedoheptulose 1,7-bisphosphate  (chloroplast)
   Genes: ATTul_0_2G10320
   Rhea 30167, 30168; KEGG R01829; MetaNetX MNXR146784

19. sedoheptulose 1,7-bisphosphate D-glyceraldehyde-3-phosphate-lyase (R01829_EXP_1), EC 4.1.2.13
   Sedoheptulose 1,7-bisphosphate + 3264.44 prot_G00484 -> glycerone phosphate + Erythrose 4-phosphate  (chloroplast)
   Genes: ATTul_0_2G10320
   Rhea 30167, 30168; KEGG R01829; MetaNetX MNXR146784

20. sedoheptulose 1,7-bisphosphate D-glyceraldehyde-3-phosphate-lyase (reversible) (R01829_REV_EXP_2), EC 4.1.2.13
   glycerone phosphate + Erythrose 4-phosphate + 1.24014 prot_G00618 -> Sedoheptulose 1,7-bisphosphate  (chloroplast)
   Genes: ATTul_0_2G21350
   Rhea 30167, 30168; KEGG R01829; MetaNetX MNXR146784

21. sedoheptulose 1,7-bisphosphate D-glyceraldehyde-3-phosphate-lyase (R01829_EXP_2), EC 4.1.2.13
   Sedoheptulose 1,7-bisphosphate + 3307.04 prot_G00618 -> glycerone phosphate + Erythrose 4-phosphate  (chloroplast)
   Genes: ATTul_0_2G21350
   Rhea 30167, 30168; KEGG R01829; MetaNetX MNXR146784

22. sedoheptulose 1,7-bisphosphate D-glyceraldehyde-3-phosphate-lyase (reversible) (R01829_REV_EXP_3), EC 4.1.2.13
   glycerone phosphate + Erythrose 4-phosphate + 1.24274 prot_G01101 -> Sedoheptulose 1,7-bisphosphate  (chloroplast)
   Genes: ATTul_0_4G46450
   Rhea 30167, 30168; KEGG R01829; MetaNetX MNXR146784

23. sedoheptulose 1,7-bisphosphate D-glyceraldehyde-3-phosphate-lyase (R01829_EXP_3), EC 4.1.2.13
   Sedoheptulose 1,7-bisphosphate + 3313.98 prot_G01101 -> glycerone phosphate + Erythrose 4-phosphate  (chloroplast)
   Genes: ATTul_0_4G46450
   Rhea 30167, 30168; KEGG R01829; MetaNetX MNXR146784

24. Sedoheptulose 1,7-bisphosphate 1-phosphohydrolase (R01845), EC 3.1.3.11, 3.1.3.37
   H2O, water + Sedoheptulose 1,7-bisphosphate + 2.33294 prot_G00885 -> Orthophosphate + Sedoheptulose 7-phosphate  (chloroplast)
   Genes: ATTul_0_3G50740
   Rhea 17461, 17462; KEGG R01845; MetaNetX MNXR146377

25. D-Ribulose-5-phosphate 3-epimerase (reversible) (R01529_REV), EC 5.1.3.1
   Xylulose 5-phosphate + 0.000975235 prot_G01362 -> Ribulose 5-phosphate  (chloroplast)
   Genes: ATTul_0_5G59730
   Rhea 13677, 13678; KEGG R01529; MetaNetX MNXR104083

26. D-Ribulose-5-phosphate 3-epimerase (R01529), EC 5.1.3.1
   Ribulose 5-phosphate + 0.000975235 prot_G01362 -> Xylulose 5-phosphate  (chloroplast)
   Genes: ATTul_0_5G59730
   Rhea 13677, 13678; KEGG R01529; MetaNetX MNXR104083

27. Ru5P kinase (Ru5PK_h), EC 2.7.1.19
   Adenosine 5-triphosphate + Ribulose 5-phosphate + 0.0168559 prot_G00327 -> Adenosine 5-diphosphate + H+, proton + Ribulose 1,5-bisphosphate  (chloroplast)
   Genes: ATTul_0_1G38650
   Rhea 19365, 19366; KEGG R01523; MetaNetX MNXR191166

28. ATP:3-phospho-D-glycerate 1-phosphotransferase (reversible) (R01512_REV_EXP_1), EC 2.7.2.3
   Adenosine 5-diphosphate + 3-Phospho-D-glyceroyl phosphate + 0.00435667 prot_G00325 -> Adenosine 5-triphosphate + 3-Phosphoglycerate  (chloroplast)
   Genes: ATTul_0_1G51580
   Rhea 14801, 14802; KEGG R01512; MetaNetX MNXR191159

29. ATP:3-phospho-D-glycerate 1-phosphotransferase (R01512_EXP_1), EC 2.7.2.3
   Adenosine 5-triphosphate + 3-Phosphoglycerate + 0.135432 prot_G00325 -> Adenosine 5-diphosphate + 3-Phospho-D-glyceroyl phosphate  (chloroplast)
   Genes: ATTul_0_1G51580
   Rhea 14801, 14802; KEGG R01512; MetaNetX MNXR191159

30. ATP:3-phospho-D-glycerate 1-phosphotransferase (reversible) (R01512_REV_EXP_2), EC 2.7.2.3
   Adenosine 5-diphosphate + 3-Phospho-D-glyceroyl phosphate + 0.00435878 prot_G00917 -> Adenosine 5-triphosphate + 3-Phosphoglycerate  (chloroplast)
   Genes: ATTul_0_3G21570
   Rhea 14801, 14802; KEGG R01512; MetaNetX MNXR191159

31. ATP:3-phospho-D-glycerate 1-phosphotransferase (R01512_EXP_2), EC 2.7.2.3
   Adenosine 5-triphosphate + 3-Phosphoglycerate + 0.135498 prot_G00917 -> Adenosine 5-diphosphate + 3-Phospho-D-glyceroyl phosphate  (chloroplast)
   Genes: ATTul_0_3G21570
   Rhea 14801, 14802; KEGG R01512; MetaNetX MNXR191159

32. RuBisCO (RBC_h_EXP_1), EC 4.1.1.39
   H2O, water + Ribulose 1,5-bisphosphate + CO2, carbon dioxide + 1.14905 prot_G00057 + 1.73374 prot_G01617 -> 2 H+, proton + 2 3-Phosphoglycerate + rubisco carboxylation/oxygenation constraint  (chloroplast)
   Genes: ATTul_0_CG10330 and ATTul_0_1G59960
   Rhea 23124, 23125; KEGG R00024; MetaNetX MNXR191185

33. RuBisCO (RBC_h_EXP_2), EC 4.1.1.39
   H2O, water + Ribulose 1,5-bisphosphate + CO2, carbon dioxide + 1.14905 prot_G00057 + 3.0458 prot_G01622 -> 2 H+, proton + 2 3-Phosphoglycerate + rubisco carboxylation/oxygenation constraint  (chloroplast)
   Genes: ATTul_0_CG10450 and ATTul_0_1G59960
   Rhea 23124, 23125; KEGG R00024; MetaNetX MNXR191185

34. RuBisCO (RBC_h_EXP_3), EC 4.1.1.39
   H2O, water + Ribulose 1,5-bisphosphate + CO2, carbon dioxide + 1.14905 prot_G00057 + 3.0458 prot_G01599 -> 2 H+, proton + 2 3-Phosphoglycerate + rubisco carboxylation/oxygenation constraint  (chloroplast)
   Genes: ATTul_0_CG10550 and ATTul_0_1G59960
   Rhea 23124, 23125; KEGG R00024; MetaNetX MNXR191185

35. RuBisCO (RBC_h_EXP_4), EC 4.1.1.39
   H2O, water + Ribulose 1,5-bisphosphate + CO2, carbon dioxide + 1.15244 prot_G01389 + 1.73374 prot_G01617 -> 2 H+, proton + 2 3-Phosphoglycerate + rubisco carboxylation/oxygenation constraint  (chloroplast)
   Genes: ATTul_0_CG10330 and ATTul_0_5G37650
   Rhea 23124, 23125; KEGG R00024; MetaNetX MNXR191185

36. RuBisCO (RBC_h_EXP_5), EC 4.1.1.39
   H2O, water + Ribulose 1,5-bisphosphate + CO2, carbon dioxide + 1.15257 prot_G01300 + 1.73374 prot_G01617 -> 2 H+, proton + 2 3-Phosphoglycerate + rubisco carboxylation/oxygenation constraint  (chloroplast)
   Genes: ATTul_0_CG10330 and ATTul_0_5G37660
   Rhea 23124, 23125; KEGG R00024; MetaNetX MNXR191185

37. RuBisCO (RBC_h_EXP_6), EC 4.1.1.39
   H2O, water + Ribulose 1,5-bisphosphate + CO2, carbon dioxide + 1.15244 prot_G01389 + 3.0458 prot_G01622 -> 2 H+, proton + 2 3-Phosphoglycerate + rubisco carboxylation/oxygenation constraint  (chloroplast)
   Genes: ATTul_0_CG10450 and ATTul_0_5G37650
   Rhea 23124, 23125; KEGG R00024; MetaNetX MNXR191185

38. RuBisCO (RBC_h_EXP_7), EC 4.1.1.39
   H2O, water + Ribulose 1,5-bisphosphate + CO2, carbon dioxide + 1.15257 prot_G01300 + 3.0458 prot_G01622 -> 2 H+, proton + 2 3-Phosphoglycerate + rubisco carboxylation/oxygenation constraint  (chloroplast)
   Genes: ATTul_0_CG10450 and ATTul_0_5G37660
   Rhea 23124, 23125; KEGG R00024; MetaNetX MNXR191185

39. RuBisCO (RBC_h_EXP_8), EC 4.1.1.39
   H2O, water + Ribulose 1,5-bisphosphate + CO2, carbon dioxide + 1.15244 prot_G01389 + 3.0458 prot_G01599 -> 2 H+, proton + 2 3-Phosphoglycerate + rubisco carboxylation/oxygenation constraint  (chloroplast)
   Genes: ATTul_0_CG10550 and ATTul_0_5G37650
   Rhea 23124, 23125; KEGG R00024; MetaNetX MNXR191185

40. RuBisCO (RBC_h_EXP_9), EC 4.1.1.39
   H2O, water + Ribulose 1,5-bisphosphate + CO2, carbon dioxide + 1.15257 prot_G01300 + 3.0458 prot_G01599 -> 2 H+, proton + 2 3-Phosphoglycerate + rubisco carboxylation/oxygenation constraint  (chloroplast)
   Genes: ATTul_0_CG10550 and ATTul_0_5G37660
   Rhea 23124, 23125; KEGG R00024; MetaNetX MNXR191185

Genes: ATTul_0_3G49050, ATTul_0_2G21180, ATTul_0_3G35510, ATTul_0_1G21780, ATTul_0_1G42120, ATTul_0_2G44070, ATTul_0_3G55330, ATTul_0_2G10320, ATTul_0_2G21350, ATTul_0_4G46450, ATTul_0_1G51580, ATTul_0_3G21570, ATTul_0_5G59730, ATTul_0_3G50740, ATTul_0_CG10330, ATTul_0_1G59960, ATTul_0_CG10450, ATTul_0_CG10550, ATTul_0_5G37650, ATTul_0_5G37660, ATTul_0_1G38650